A KEGG organism pathway
Organism: Mycobacteroides abscessus subsp. bolletii 50594 (Prokaryotes > Bacteria > Actinomycetota > Mycobacteroides) (part 3 of 8)
Derived from the reference map by orthology, which does not show that the pathway is active here.

[Reaction sequence 19]
Step 5: UDP-N-acetyl-alpha-D-glucosamine <=> UDP-N-acetyl-3-(1-carboxyvinyl)-D-glucosamine. Phosphoenolpyruvate + UDP-N-acetyl-alpha-D-glucosamine <=> UDP-N-acetyl-3-(1-carboxyvinyl)-D-glucosamine + Orthophosphate (R00660, EC 2.5.1.7). Catalysed by UDP-N-acetylglucosamine 1-carboxyvinyltransferase: murA (MASS_1449).
Step 6: UDP-N-acetyl-3-(1-carboxyvinyl)-D-glucosamine <=> UDP-N-acetylmuramate. UDP-N-acetylmuramate + NAD+ <=> UDP-N-acetyl-3-(1-carboxyvinyl)-D-glucosamine + NADH + H+ (R03191, EC 1.3.1.98). Catalysed by UDP-N-acetylmuramate dehydrogenase: MASS_4076. Alternatively: UDP-N-acetylmuramate + NADP+ <=> UDP-N-acetyl-3-(1-carboxyvinyl)-D-glucosamine + NADPH + H+ (R03192, EC 1.3.1.98). Catalysed by UDP-N-acetylmuramate dehydrogenase: MASS_4076.

[Reaction sequence 20 (genes listed for only part of it)]
Step 1: Oxaloacetate + Propanoyl-CoA <=> 2-Methylcitrate. 2-Methylcitrate + CoA <=> Propanoyl-CoA + Oxaloacetate + H2O (R00931, EC 2.3.3.5). Catalysed by 2-methylcitrate synthase: MASS_4646.
Step 2: 2-Methylcitrate <=> 2-Methyl-trans-aconitate. Reaction R11263. No gene is listed for this step.
Step 3: 2-Methyl-trans-aconitate <=> (Z)-But-2-ene-1,2,3-tricarboxylate. Reaction R11264. No gene is listed for this step.
Alternative to steps 2-3: 2-Methylcitrate <=> (Z)-But-2-ene-1,2,3-tricarboxylate. 2-Methylcitrate <=> (Z)-But-2-ene-1,2,3-tricarboxylate + H2O (R04424, EC 4.2.1.79). Catalysed by 2-methylcitrate dehydratase: MASS_4644.
Step 4: (Z)-But-2-ene-1,2,3-tricarboxylate <=> (2S,3R)-3-Hydroxybutane-1,2,3-tricarboxylate. (2S,3R)-3-Hydroxybutane-1,2,3-tricarboxylate <=> (Z)-But-2-ene-1,2,3-tricarboxylate + H2O (R04425, EC 4.2.1.99). Catalysed by aconitate hydratase A / 2-methylisocitrate dehydratase: MASS_2676.
Step 5: (2S,3R)-3-Hydroxybutane-1,2,3-tricarboxylate <=> Succinate. (2S,3R)-3-Hydroxybutane-1,2,3-tricarboxylate <=> Pyruvate + Succinate (R00409, EC 4.1.3.30). Catalysed by isocitrate/methylisocitrate lyase: MASS_4105; methylisocitrate lyase: MASS_4645.
Step 6: Succinate <=> Fumarate. Reaction R02164 (MASS_3689, MASS_4459, sdhB, MASS_4460, MASS_3687, MASS_3688), as in step 8 of reaction sequence 3.
Step 7: Fumarate <=> (S)-Malate. Reaction R01082 (fumC), as in step 9 of reaction sequence 3.
Step 8: (S)-Malate <=> Oxaloacetate. Reaction R00361 (MASS_2629, MASS_3103), as in step 10 of reaction sequence 3.

[Reaction sequence 21]
Step 1: L-Aspartate <=> 4-Phospho-L-aspartate. Reaction R00480 (MASS_0338), as in step 1 of reaction sequence 11.
Step 2: 4-Phospho-L-aspartate <=> L-Aspartate 4-semialdehyde. Reaction R02291 (MASS_0339), as in step 2 of reaction sequence 11.
Step 3: L-Aspartate 4-semialdehyde <=> L-Homoserine. L-Homoserine + NAD+ <=> L-Aspartate 4-semialdehyde + NADH + H+ (R01773, EC 1.1.1.3). Catalysed by homoserine dehydrogenase: MASS_1427. Alternatively: L-Homoserine + NADP+ <=> L-Aspartate 4-semialdehyde + NADPH + H+ (R01775, EC 1.1.1.3). Catalysed by homoserine dehydrogenase: MASS_1427.
Step 4: L-Homoserine <=> O-Phospho-L-homoserine. ATP + L-Homoserine <=> ADP + O-Phospho-L-homoserine (R01771, EC 2.7.1.39). Catalysed by homoserine kinase: MASS_1429.
Step 5: O-Phospho-L-homoserine <=> L-Threonine. O-Phospho-L-homoserine + H2O <=> L-Threonine + Orthophosphate (R01466, EC 4.2.3.1). Catalysed by threonine synthase: MASS_1428.

[Reaction sequence 22]
Step 1: Ammonia <=> L-Glutamine. ATP + L-Glutamate + Ammonia <=> ADP + Orthophosphate + L-Glutamine (R00253, EC 6.3.1.2). Catalysed by glutamine synthetase: MASS_1908, MASS_1921.
Step 2: L-Glutamine <=> Carbamoyl phosphate. 2 ATP + L-Glutamine + HCO3- + H2O <=> 2 ADP + Orthophosphate + L-Glutamate + Carbamoyl phosphate (R00575, EC 6.3.5.5). Catalysed by carbamoyl-phosphate synthase large subunit: MASS_2768; carbamoyl-phosphate synthase small subunit: MASS_2769.
Step 3: Carbamoyl phosphate <=> L-Citrulline. Carbamoyl phosphate + L-Ornithine <=> Orthophosphate + L-Citrulline (R01398, EC 2.1.3.3). Catalysed by ornithine carbamoyltransferase: MASS_2264.
Step 4: L-Citrulline <=> N-(L-Arginino)succinate. ATP + L-Citrulline + L-Aspartate <=> AMP + Diphosphate + N-(L-Arginino)succinate (R01954, EC 6.3.4.5). Catalysed by argininosuccinate synthase: MASS_2266.
Step 5: N-(L-Arginino)succinate <=> L-Arginine. N-(L-Arginino)succinate <=> Fumarate + L-Arginine (R01086, EC 4.3.2.1). Catalysed by argininosuccinate lyase: MASS_2267.
Step 6: L-Arginine <=> CO2 + Ammonia. L-Arginine + 2 H2O <=> L-Ornithine + CO2 + 2 Ammonia (R13308, EC 3.5.3.27). Catalysed by arginine dihydrolase: MASS_3852.

[Reaction sequence 23]
Step 1: Very-long-chain acyl-CoA <=> Very-long-chain alpha-carboxyacyl-CoA. ATP + Very-long-chain acyl-CoA + HCO3- <=> ADP + Orthophosphate + Very-long-chain alpha-carboxyacyl-CoA (R13256, EC 6.4.1.-). Catalysed by acetyl-CoA/propionyl-CoA/long-chain acyl-CoA carboxylase, biotin carboxylase, biotin carboxyl carrier protein: MASS_3654; long-chain acyl-CoA carboxylase carboxyl transferase subunit: MASS_0179; propionyl-CoA/long-chain acyl-CoA carboxylase carboxyl transferase subunit: MASS_3638; acyl-CoA carboxylase epsilon subunit: MASS_3639.
Step 2: New starting compound: Meromycolic acid <=> Meromycoloyl-[acp Pks13]. ATP + Meromycolic acid + Acyl-carrier protein <=> AMP + Diphosphate + Meromycoloyl-[acp Pks13] (R13274, EC 6.2.1.-). Catalysed by fatty acyl-AMP ligase FadD32: MASS_0177.
Step 3: Meromycoloyl-[acp Pks13] + Very-long-chain alpha-carboxyacyl-CoA + alpha,alpha-Trehalose <=> Trehalose mycolic-beta-ketoester. Meromycoloyl-[acp] + Very-long-chain alpha-carboxyacyl-CoA + alpha,alpha-Trehalose <=> Trehalose mycolic-beta-ketoester + CoA + CO2 + Acyl-carrier protein (R13275). Catalysed by polyketide synthase 13: MASS_0178.
Step 4: Trehalose mycolic-beta-ketoester <=> Trehalose monomycolate. Trehalose monomycolate + NADP+ <=> Trehalose mycolic-beta-ketoester + NADPH + H+ (R13276). Catalysed by mycolic acid reductase: MASS_1632.
Step 5: Trehalose monomycolate <=> Trehalose dimycolate. 2 Trehalose monomycolate <=> alpha,alpha-Trehalose + Trehalose dimycolate (R13277, EC 2.3.1.122). Catalysed by diacylglycerol O-acyltransferase / trehalose O-mycolyltransferase / mycolyltransferase Ag85: MASS_0173, MASS_0174, MASS_0175, MASS_1675.
Step 6: From the product of step 4: Trehalose monomycolate <=> mAGP. Trehalose monomycolate + AGP <=> alpha,alpha-Trehalose + mAGP (R13278, EC 2.3.1.-). Catalysed by diacylglycerol O-acyltransferase / trehalose O-mycolyltransferase / mycolyltransferase Ag85: MASS_0173, MASS_0174, MASS_0175, MASS_1675.
Step 7: From the product of step 4: Trehalose monomycolate + D-Glucose <=> Glucose monomycolate. Trehalose monomycolate + D-Glucose <=> alpha,alpha-Trehalose + Glucose monomycolate (R13280, EC 2.3.1.-). Catalysed by diacylglycerol O-acyltransferase / trehalose O-mycolyltransferase / mycolyltransferase Ag85: MASS_0173, MASS_0174, MASS_0175, MASS_1675.

[Reaction sequence 24]
Step 1: L-Glutamate <=> N-Acetyl-L-glutamate. Acetyl-CoA + L-Glutamate <=> CoA + N-Acetyl-L-glutamate (R00259, EC 2.3.1.1). Catalysed by amino-acid N-acetyltransferase: MASS_3012; glutamate N-acetyltransferase / amino-acid N-acetyltransferase: argJ (MASS_2261); N-acetylglutamate synthase: MASS_4187.
Step 2: N-Acetyl-L-glutamate <=> N-Acetyl-L-glutamate 5-phosphate. ATP + N-Acetyl-L-glutamate <=> ADP + N-Acetyl-L-glutamate 5-phosphate (R02649, EC 2.7.2.8). Catalysed by acetylglutamate kinase: MASS_2262.
Step 3: N-Acetyl-L-glutamate 5-phosphate <=> N-Acetyl-L-glutamate 5-semialdehyde. N-Acetyl-L-glutamate 5-semialdehyde + Orthophosphate + NADP+ <=> N-Acetyl-L-glutamate 5-phosphate + NADPH + H+ (R03443, EC 1.2.1.38). Catalysed by N-acetyl-gamma-glutamyl-phosphate reductase: MASS_2260.
Step 4: N-Acetyl-L-glutamate 5-semialdehyde <=> N-Acetylornithine. N-Acetylornithine + 2-Oxoglutarate <=> N-Acetyl-L-glutamate 5-semialdehyde + L-Glutamate (R02283, EC 2.6.1.11). Catalysed by acetylornithine/N-succinyldiaminopimelate aminotransferase: argD.
Step 5: N-Acetylornithine <=> L-Ornithine. N-Acetylornithine + L-Glutamate <=> L-Ornithine + N-Acetyl-L-glutamate (R02282, EC 2.3.1.35). Catalysed by glutamate N-acetyltransferase / amino-acid N-acetyltransferase: argJ.

[Reaction sequence 25]
Step 1: IMP <=> Xanthosine 5'-phosphate. IMP + NAD+ + H2O <=> Xanthosine 5'-phosphate + NADH + H+ (R01130, EC 1.1.1.205). Catalysed by IMP dehydrogenase: MASS_3732, MASS_3733.
Step 2: Xanthosine 5'-phosphate <=> GMP. ATP + Xanthosine 5'-phosphate + Ammonia <=> AMP + Diphosphate + GMP (R01230, EC 6.3.5.2). Catalysed by GMP synthase (glutamine-hydrolysing): MASS_3730. Alternatively: ATP + Xanthosine 5'-phosphate + L-Glutamine + H2O <=> AMP + Diphosphate + GMP + L-Glutamate (R01231, EC 6.3.5.2). Catalysed by GMP synthase (glutamine-hydrolysing): MASS_3730.
Step 3: GMP <=> GDP. ATP + GMP <=> ADP + GDP (R00332, EC 2.7.4.8). Catalysed by guanylate kinase: MASS_2764.
Step 4: GDP <=> GTP. ATP + GDP <=> ADP + GTP (R00330, EC 2.7.4.6). Catalysed by nucleoside-diphosphate kinase: ndk.

[Reaction sequence 26]
Step 1: UMP <=> UDP. ATP + UMP <=> ADP + UDP (R00158, EC 2.7.4.22). Catalysed by uridylate kinase: MASS_3132.
Step 2: UDP <=> UTP. ATP + UDP <=> ADP + UTP (R00156, EC 2.7.4.6). Catalysed by nucleoside-diphosphate kinase: ndk.
Step 3: UTP <=> CTP. ATP + UTP + Ammonia <=> ADP + Orthophosphate + CTP (R00571, EC 6.3.4.2). Catalysed by CTP synthase: pyrG (MASS_2288). Alternatively: ATP + UTP + L-Glutamine + H2O <=> ADP + Orthophosphate + CTP + L-Glutamate (R00573, EC 6.3.4.2). Catalysed by CTP synthase: pyrG.
Step 4: CTP <=> CDP. ATP + CDP <=> ADP + CTP (R00570, EC 2.7.4.6). Catalysed by nucleoside-diphosphate kinase: ndk.

[Reaction sequence 27]
Step 1: L-Aspartate <=> 4-Phospho-L-aspartate. Reaction R00480 (MASS_0338), as in step 1 of reaction sequence 11.
Step 2: 4-Phospho-L-aspartate <=> L-Aspartate 4-semialdehyde. Reaction R02291 (MASS_0339), as in step 2 of reaction sequence 11.
Step 3: L-Aspartate 4-semialdehyde <=> L-2,4-Diaminobutanoate. L-Glutamate + L-Aspartate 4-semialdehyde <=> 2-Oxoglutarate + L-2,4-Diaminobutanoate (R06977, EC 2.6.1.76). Catalysed by diaminobutyrate-2-oxoglutarate transaminase: MASS_1777, MASS_2189.
Step 4: L-2,4-Diaminobutanoate <=> N(gamma)-Acetyldiaminobutyrate. L-2,4-Diaminobutanoate + Acetyl-CoA <=> N(gamma)-Acetyldiaminobutyrate + CoA (R06978, EC 2.3.1.178). Catalysed by L-2,4-diaminobutyric acid acetyltransferase: MASS_2190.
Step 5: N(gamma)-Acetyldiaminobutyrate <=> Ectoine. N(gamma)-Acetyldiaminobutyrate <=> H2O + Ectoine (R06979, EC 4.2.1.108). Catalysed by L-ectoine synthase: MASS_2188, ectC (MASS_2547).

[Reaction sequence 28]
Step 1: L-Aspartate <=> Iminoaspartate. L-Aspartate + Oxygen <=> Iminoaspartate + Hydrogen peroxide (R00481, EC 1.4.3.16). Catalysed by L-aspartate oxidase: MASS_2620.
Step 2: Iminoaspartate <=> Quinolinate. Quinolinate + 2 H2O + Orthophosphate <=> Iminoaspartate + Glycerone phosphate (R04292, EC 2.5.1.72). Catalysed by quinolinate synthase: MASS_2621.
Step 3: Quinolinate <=> Nicotinate D-ribonucleotide. Nicotinate D-ribonucleotide + Diphosphate + CO2 <=> Quinolinate + 5-Phospho-alpha-D-ribose 1-diphosphate (R03348, EC 2.4.2.19). Catalysed by nicotinate-nucleotide pyrophosphorylase (carboxylating): MASS_2619.
Step 4: Nicotinate D-ribonucleotide <=> Deamino-NAD+. ATP + Nicotinate D-ribonucleotide <=> Diphosphate + Deamino-NAD+ (R03005, EC 2.7.7.18). Catalysed by nicotinate-nucleotide adenylyltransferase: nadD (MASS_1715).
Step 5: Deamino-NAD+ <=> NAD+. ATP + Deamino-NAD+ + Ammonia <=> AMP + Diphosphate + NAD+ (R00189, EC 6.3.1.5). Catalysed by NAD+ synthase: MASS_3364.

[Reaction sequence 29]
Step 1: L-Valine <=> 3-Methyl-2-oxobutanoic acid. Reaction R01214 (MASS_1938), as in step 5 of reaction sequence 8.
Step 2: 3-Methyl-2-oxobutanoic acid <=> 2-Dehydropantoate. 5,10-Methylenetetrahydrofolate + 3-Methyl-2-oxobutanoic acid + H2O <=> Tetrahydrofolate + 2-Dehydropantoate (R01226, EC 2.1.2.11). Catalysed by 3-methyl-2-oxobutanoate hydroxymethyltransferase: panB (MASS_1904).
Step 3: 2-Dehydropantoate <=> (R)-Pantoate. (R)-Pantoate + NADP+ <=> 2-Dehydropantoate + NADPH + H+ (R02472, EC 1.1.1.169). Catalysed by 2-dehydropantoate 2-reductase: MASS_2849.
Step 4: New starting compound: L-Aspartate <=> beta-Alanine. L-Aspartate <=> beta-Alanine + CO2 (R00489, EC 4.1.1.11, 4.1.1.15). Catalysed by aspartate 1-decarboxylase: MASS_0510; glutamate decarboxylase: MASS_3752.
Step 5: (R)-Pantoate + beta-Alanine <=> Pantothenate. ATP + (R)-Pantoate + beta-Alanine <=> AMP + Diphosphate + Pantothenate (R02473, EC 6.3.2.1). Catalysed by pantoate--beta-alanine ligase: panC (MASS_0509).

[Reaction sequence 30]
Step 1: Pantothenate <=> D-4'-Phosphopantothenate. ATP + Pantothenate <=> ADP + D-4'-Phosphopantothenate (R03018, EC 2.7.1.33). Catalysed by type I pantothenate kinase: MASS_1232; type III pantothenate kinase: MASS_0511.
Step 2: D-4'-Phosphopantothenate <=> (R)-4'-Phosphopantothenoyl-L-cysteine. CTP + D-4'-Phosphopantothenate + L-Cysteine <=> CMP + Diphosphate + (R)-4'-Phosphopantothenoyl-L-cysteine (R04231, EC 6.3.2.5). Catalysed by phosphopantothenoylcysteine decarboxylase / phosphopantothenate---cysteine ligase: MASS_2762.
Step 3: (R)-4'-Phosphopantothenoyl-L-cysteine <=> Pantetheine 4'-phosphate. (R)-4'-Phosphopantothenoyl-L-cysteine <=> Pantetheine 4'-phosphate + CO2 (R03269, EC 4.1.1.36). Catalysed by phosphopantothenoylcysteine decarboxylase / phosphopantothenate---cysteine ligase: MASS_2762.
Step 4: Pantetheine 4'-phosphate <=> Dephospho-CoA. ATP + Pantetheine 4'-phosphate <=> Diphosphate + Dephospho-CoA (R03035, EC 2.7.7.3). Catalysed by pantetheine-phosphate adenylyltransferase: coaD (MASS_3203).
Step 5: Dephospho-CoA <=> CoA. ATP + Dephospho-CoA <=> ADP + CoA (R00130, EC 2.7.1.24). Catalysed by dephospho-CoA kinase: MASS_2222.

[Reaction sequence 31]
Step 1: Pimeloyl-[acyl-carrier protein] <=> 8-Amino-7-oxononanoate. Pimeloyl-[acyl-carrier protein] + L-Alanine <=> 8-Amino-7-oxononanoate + Acyl-carrier protein + CO2 (R10124, EC 2.3.1.47). Catalysed by 8-amino-7-oxononanoate synthase: MASS_2635.
Step 2: New starting compound: Pimeloyl-CoA <=> 8-Amino-7-oxononanoate. Pimeloyl-CoA + L-Alanine <=> 8-Amino-7-oxononanoate + CoA + CO2 (R03210, EC 2.3.1.47). Catalysed by 8-amino-7-oxononanoate synthase: MASS_2635.
Step 3: 8-Amino-7-oxononanoate <=> 7,8-Diaminononanoate. S-Adenosyl-L-methionine + 8-Amino-7-oxononanoate <=> S-Adenosyl-4-methylthio-2-oxobutanoate + 7,8-Diaminononanoate (R03231, EC 2.6.1.62). Catalysed by adenosylmethionine---8-amino-7-oxononanoate aminotransferase: MASS_2636.
Step 4: 7,8-Diaminononanoate <=> Dethiobiotin. ATP + 7,8-Diaminononanoate + CO2 <=> ADP + Orthophosphate + Dethiobiotin (R03182, EC 6.3.3.3). Catalysed by dethiobiotin synthetase: bioD (MASS_2634).
Step 5: Dethiobiotin <=> Biotin. Dethiobiotin + Sulfur donor + 2 S-Adenosyl-L-methionine + 2 e- + 2 H+ <=> Biotin + 2 L-Methionine + 2 5'-Deoxyadenosine (R01078, EC 2.8.1.6). Catalysed by biotin synthase: MASS_2632.

[Reaction sequence 32]
Step 1: Sulfate <=> Adenylyl sulfate. ATP + Sulfate <=> Diphosphate + Adenylyl sulfate (R00529, EC 2.7.7.4). Catalysed by bifunctional enzyme CysN/CysC: MASS_1640, MASS_4181; sulfate adenylyltransferase subunit 1: MASS_1752; sulfate adenylyltransferase subunit 2: MASS_1641, MASS_1753, MASS_4180.
Step 2: Adenylyl sulfate <=> 3'-Phosphoadenylyl sulfate. ATP + Adenylyl sulfate <=> ADP + 3'-Phosphoadenylyl sulfate (R00509, EC 2.7.1.25). Catalysed by bifunctional enzyme CysN/CysC: MASS_1640, MASS_4181.
Step 3: 3'-Phosphoadenylyl sulfate <=> Sulfite. Thioredoxin + 3'-Phosphoadenylyl sulfate <=> Thioredoxin disulfide + Sulfite + Adenosine 3',5'-bisphosphate (R02021, EC 1.8.4.8). Catalysed by phosphoadenosine phosphosulfate reductase: MASS_1754.
Step 4: Sulfite <=> Hydrogen sulfide. Hydrogen sulfide + 3 NADP+ + 3 H2O <=> Sulfite + 3 NADPH + 3 H+ (R00858, EC 1.8.1.2). Catalysed by sulfite reductase (NADPH) flavoprotein alpha-component: MASS_2359, MASS_2406, MASS_2413. Alternatively: Hydrogen sulfide + 6 Oxidized ferredoxin + 3 H2O <=> Sulfite + 6 Reduced ferredoxin + 6 H+ (R00859, EC 1.8.7.1). Catalysed by sulfite reductase (ferredoxin): MASS_1755.

[Reaction sequence 33]
Step 1: Acetyl-CoA <=> Malonyl-CoA. Reaction R00742 (MASS_3570, MASS_3654, MASS_1863), as in step 1 of reaction sequence 4.
Step 2: Malonyl-CoA <=> Malonyl-[acyl-carrier protein]. Reaction R01626 (MASS_1866, MASS_2019, MASS_1505), as in step 2 of reaction sequence 4.
Step 3: From the substrate of step 1: Acetyl-CoA <=> Acetyl-[acyl-carrier protein]. Acetyl-CoA + Acyl-carrier protein <=> CoA + Acetyl-[acyl-carrier protein] (R01624, EC 2.3.1.-). Catalysed by fatty acid synthase, bacteria type: MASS_1505.
Step 4: Acetyl-[acyl-carrier protein] + Malonyl-[acyl-carrier protein] <=> Acetoacetyl-[acp]. Reaction R04355 (MASS_2013, MASS_2015, MASS_1505), as in step 1 of reaction sequence 1.
Alternative to steps 3-4: Acetyl-CoA + Malonyl-[acyl-carrier protein] <=> Acetoacetyl-[acp]. Acetyl-CoA + Malonyl-[acyl-carrier protein] <=> Acetoacetyl-[acp] + CoA + CO2 (R10707, EC 2.3.1.180). Catalysed by 3-oxoacyl-[acyl-carrier-protein] synthase III: MASS_2094.

[Reaction sequence 34]
Step 1: L-Glutamate + L-Cysteine <=> gamma-L-Glutamyl-L-cysteine. ATP + L-Glutamate + L-Cysteine <=> ADP + Orthophosphate + gamma-L-Glutamyl-L-cysteine (R00894, EC 6.3.2.2). Catalysed by glutamate---cysteine ligase: MASS_0365; glutamate---cysteine ligase / carboxylate-amine ligase: MASS_2486, MASS_4182.
Step 2: New starting compound: L-Histidine <=> Hercynine. L-Histidine + 3 S-Adenosyl-L-methionine + H+ <=> Hercynine + 3 S-Adenosyl-L-homocysteine (R01169, EC 2.1.1.44). Catalysed by L-histidine Nalpha-methyltransferase: MASS_0368.
Step 3: gamma-L-Glutamyl-L-cysteine + Hercynine <=> gamma-L-Glutamyl-S-(hercyn-2-yl)-L-cysteine S-oxide. Hercynine + gamma-L-Glutamyl-L-cysteine + Oxygen <=> gamma-L-Glutamyl-S-(hercyn-2-yl)-L-cysteine S-oxide + H2O (R11013, EC 1.14.99.50). Catalysed by gamma-glutamyl hercynylcysteine S-oxide synthase: MASS_0366.
Step 4: gamma-L-Glutamyl-S-(hercyn-2-yl)-L-cysteine S-oxide <=> S-(Hercyn-2-yl)-L-cysteine S-oxide. gamma-L-Glutamyl-S-(hercyn-2-yl)-L-cysteine S-oxide + H2O <=> S-(Hercyn-2-yl)-L-cysteine S-oxide + L-Glutamate (R11021, EC 3.5.1.118). Catalysed by gamma-glutamyl hercynylcysteine S-oxide hydrolase: MASS_0367.
Step 5: S-(Hercyn-2-yl)-L-cysteine S-oxide <=> Ergothioneine. S-(Hercyn-2-yl)-L-cysteine S-oxide + Reduced acceptor <=> Ergothioneine + Pyruvate + Ammonia + Acceptor (R11023, EC 4.4.1.36). Catalysed by hercynylcysteine S-oxide lyase: MASS_0369.

[Reaction sequence 35]
Step 1: Decaprenol phosphate + UDP-N-acetyl-D-glucosamine <=> GlcNAc-pyrophosphoryldecaprenol. UDP-N-acetyl-D-glucosamine + Decaprenol phosphate <=> UMP + GlcNAc-pyrophosphoryldecaprenol (R12075, EC 2.7.8.35). Catalysed by UDP-GlcNAc:undecaprenyl-phosphate/decaprenyl-phosphate GlcNAc-1-phosphate transferase: MASS_1437.
Step 2: GlcNAc-pyrophosphoryldecaprenol + dTDP-L-rhamnose <=> Rhamnosyl-N-acetyl-glucosaminyl-decaprenyl diphosphate. dTDP-L-rhamnose + GlcNAc-pyrophosphoryldecaprenol <=> dTDP + Rhamnosyl-N-acetyl-glucosaminyl-decaprenyl diphosphate (R12077, EC 2.4.1.289). Catalysed by N-acetylglucosaminyl-diphospho-decaprenol L-rhamnosyltransferase: MASS_3619.
Step 3: Rhamnosyl-N-acetyl-glucosaminyl-decaprenyl diphosphate + UDP-alpha-D-galactofuranose <=> Glycolipid 3. UDP-alpha-D-galactofuranose + Rhamnosyl-N-acetyl-glucosaminyl-decaprenyl diphosphate <=> UDP + Glycolipid 3 (R12078, EC 2.4.1.287). Catalysed by rhamnopyranosyl-N-acetylglucosaminyl-diphospho-decaprenol beta-1,3/1,4-galactofuranosyltransferase: MASS_0200.
Step 4: Glycolipid 3 <=> Glycolipid 4. UDP-alpha-D-galactofuranose + Glycolipid 3 <=> UDP + Glycolipid 4 (R12079, EC 2.4.1.287). Catalysed by rhamnopyranosyl-N-acetylglucosaminyl-diphospho-decaprenol beta-1,3/1,4-galactofuranosyltransferase: MASS_0200.
Step 5: Glycolipid 4 <=> Glycolipid 5. UDP-alpha-D-galactofuranose + Glycolipid 4 <=> UDP + Glycolipid 5 (R12080, EC 2.4.1.288). Catalysed by galactofuranosylgalactofuranosylrhamnosyl-N-acetylglucosaminyl-diphospho-decaprenol beta-1,5/1,6-galactofuranosyltransferase: MASS_0169.

[Reaction sequence 36]
Step 1: L-Glutamate <=> 4-Aminobutanoate. L-Glutamate <=> 4-Aminobutanoate + CO2 (R00261, EC 4.1.1.15). Catalysed by glutamate decarboxylase: MASS_3752.
Step 2: 4-Aminobutanoate <=> Succinate semialdehyde. 4-Aminobutanoate + 2-Oxoglutarate <=> Succinate semialdehyde + L-Glutamate (R01648, EC 2.6.1.19). Catalysed by 4-aminobutyrate aminotransferase: MASS_4454; 4-aminobutyrate aminotransferase / (S)-3-amino-2-methylpropionate transaminase / 5-aminovalerate transaminase: MASS_0834, MASS_4242.
Step 3: Succinate semialdehyde <=> Succinate. Succinate semialdehyde + NAD+ + H2O <=> Succinate + NADH + H+ (R00713, EC 1.2.1.16). Catalysed by succinate-semialdehyde dehydrogenase / glutarate-semialdehyde dehydrogenase: gabD1 (MASS_3501), MASS_4243, MASS_4386, MASS_4455. Alternatively: Succinate semialdehyde + NADP+ + H2O <=> Succinate + NADPH + H+ (R00714, EC 1.2.1.16, 1.2.1.79). Catalysed by succinate-semialdehyde dehydrogenase / glutarate-semialdehyde dehydrogenase: gabD1, MASS_4243, MASS_4386, MASS_4455.

[Reaction sequence 37]
Step 1: IMP <=> N6-(1,2-Dicarboxyethyl)-AMP. GTP + IMP + L-Aspartate <=> GDP + Orthophosphate + N6-(1,2-Dicarboxyethyl)-AMP (R01135, EC 6.3.4.4). Catalysed by adenylosuccinate synthase: MASS_4286.
Step 2: N6-(1,2-Dicarboxyethyl)-AMP <=> AMP. N6-(1,2-Dicarboxyethyl)-AMP <=> Fumarate + AMP (R01083, EC 4.3.2.2). Catalysed by adenylosuccinate lyase: MASS_0658.
Step 3: AMP <=> ADP. ATP + AMP <=> 2 ADP (R00127, EC 2.7.4.3). Catalysed by adenylate kinase: MASS_3794.
Step 4: ADP <=> ATP. ATP + NDP <=> ADP + Nucleoside triphosphate (R00331, EC 2.7.4.6). Catalysed by nucleoside-diphosphate kinase: ndk.

[Reaction sequence 38]
Step 1: Glycine + Lipoylprotein <=> [Protein]-S8-aminomethyldihydrolipoyllysine + CO2 (R03425, EC 1.4.4.2). Catalysed by glycine cleavage system P protein (glycine dehydrogenase): MASS_2327.
Step 2: [Protein]-S8-aminomethyldihydrolipoyllysine + Tetrahydrofolate <=> Dihydrolipoylprotein + 5,10-Methylenetetrahydrofolate + Ammonia (R04125, EC 2.1.2.10). Catalysed by glycine cleavage system T protein (aminomethyltransferase): gcvT (MASS_1937).
Step 3: Dihydrolipoylprotein <=> Lipoylprotein. Dihydrolipoylprotein + NAD+ <=> Lipoylprotein + NADH + H+ (R03815, EC 1.8.1.4). Catalysed by dihydrolipoyl dehydrogenase: MASS_4126.
Step 4: From the substrate of step 2: Glycine + Tetrahydrofolate <=> Ammonia + 5,10-Methylenetetrahydrofolate. Glycine + Tetrahydrofolate + NAD+ <=> 5,10-Methylenetetrahydrofolate + Ammonia + CO2 + NADH + H+ (R01221, EC 1.4.1.27). Catalysed by glycine cleavage system P protein (glycine dehydrogenase): MASS_2327; dihydrolipoyl dehydrogenase: MASS_4126; glycine cleavage system T protein (aminomethyltransferase): gcvT; glycine cleavage system H protein: MASS_2322.

[Reaction sequence 39]
Step 1: 3-Methyl-2-oxobutanoic acid + Acetyl-CoA <=> alpha-Isopropylmalate. alpha-Isopropylmalate + CoA <=> Acetyl-CoA + 3-Methyl-2-oxobutanoic acid + H2O (R01213, EC 2.3.3.13). Catalysed by 2-isopropylmalate synthase: MASS_0332.
Step 2: alpha-Isopropylmalate => (2R,3S)-3-Isopropylmalate. alpha-Isopropylmalate <=> 2-Isopropylmaleate + H2O (R03968, EC 4.2.1.33). Catalysed by 3-isopropylmalate/(R)-2-methylmalate dehydratase large subunit: MASS_3239, MASS_4893; 3-isopropylmalate/(R)-2-methylmalate dehydratase small subunit: MASS_3238, MASS_4894. Then: (2R,3S)-3-Isopropylmalate <=> 2-Isopropylmaleate + H2O (R04001, EC 4.2.1.33). Catalysed by 3-isopropylmalate/(R)-2-methylmalate dehydratase large subunit: MASS_3239, MASS_4893; 3-isopropylmalate/(R)-2-methylmalate dehydratase small subunit: MASS_3238, MASS_4894.
Step 3: (2R,3S)-3-Isopropylmalate <=> 4-Methyl-2-oxopentanoate. (2R,3S)-3-Isopropylmalate + NAD+ <=> (2S)-2-Isopropyl-3-oxosuccinate + NADH + H+ (R04426, EC 1.1.1.85). Catalysed by 3-isopropylmalate dehydrogenase: MASS_3248. Then: 4-Methyl-2-oxopentanoate + CO2 <=> (2S)-2-Isopropyl-3-oxosuccinate (R01652). Non-enzymatic.

[Reaction sequence 40]
Step 1: D-Glucose 1-phosphate <=> dTDP-glucose. dTTP + D-Glucose 1-phosphate <=> Diphosphate + dTDP-glucose (R02328, EC 2.7.7.24). Catalysed by glucose-1-phosphate thymidylyltransferase: MASS_4112.
Step 2: dTDP-glucose <=> dTDP-4-oxo-6-deoxy-D-glucose. dTDP-glucose <=> dTDP-4-oxo-6-deoxy-D-glucose + H2O (R06513, EC 4.2.1.46). Catalysed by dTDP-glucose 4,6-dehydratase: MASS_2448, MASS_3790.
Step 3: dTDP-4-oxo-6-deoxy-D-glucose <=> dTDP-4-dehydro-beta-L-rhamnose (R06514, EC 5.1.3.13). Catalysed by dTDP-4-dehydrorhamnose 3,5-epimerase: MASS_3791.
Step 4: dTDP-4-dehydro-beta-L-rhamnose <=> dTDP-L-rhamnose. dTDP-L-rhamnose + NADP+ <=> dTDP-4-dehydro-beta-L-rhamnose + NADPH + H+ (R02777, EC 1.1.1.133). Catalysed by dTDP-4-dehydrorhamnose reductase: MASS_3620.

[Reaction sequence 41 (genes listed for only part of it)]
Step 1: D-Glucose 1-phosphate <=> UDP-glucose. UTP + D-Glucose 1-phosphate <=> Diphosphate + UDP-glucose (R00289, EC 2.7.7.9). Catalysed by UTP--glucose-1-phosphate uridylyltransferase: MASS_1078.
Step 2: UDP-glucose <=> Amylose. UDP-glucose + Amylose <=> UDP + Amylose (R00292, EC 2.4.1.11). Catalysed by glycogen synthase: MASS_3307.
Step 3: From the substrate of step 1: D-Glucose 1-phosphate <=> ADP-glucose. ATP + D-Glucose 1-phosphate <=> Diphosphate + ADP-glucose (R00948, EC 2.7.7.27). Catalysed by glucose-1-phosphate adenylyltransferase: glgC (MASS_1352).
Step 4: ADP-glucose <=> Amylose. Reaction R02421. No gene is listed for this step.
Step 5: Amylose <=> Starch (R02110, EC 2.4.1.18). Catalysed by 1,4-alpha-glucan branching enzyme: MASS_1459; 1,4-alpha-glucan branching enzyme: MASS_3305.

[Reaction sequence 42]
Step 1: Octanoyl-[acp] <=> [Lipoyl-carrier protein E2]-N6-octanoyl-L-lysine. Octanoyl-[acp] + Lipoyl-carrier protein E2 <=> [Lipoyl-carrier protein E2]-N6-octanoyl-L-lysine + Acyl-carrier protein (R12427, EC 2.3.1.181). Catalysed by lipoyl(octanoyl) transferase: MASS_1931.
Step 2: [Lipoyl-carrier protein E2]-N6-octanoyl-L-lysine <=> Enzyme N6-(dihydrolipoyl)lysine. [Lipoyl-carrier protein E2]-N6-octanoyl-L-lysine + [Fe-S] cluster scaffold protein carrying a [4Fe-4S]2+ cluster + 2 S-Adenosyl-L-methionine + 2 Reduced [2Fe-2S] ferredoxin + 8 H+ <=> Enzyme N6-(dihydrolipoyl)lysine + [Fe-S] cluster scaffold protein + 2 Hydrogen sulfide + 4 Fe2+ + 2 L-Methionine + 2 5'-Deoxyadenosine + 2 Oxidized [2Fe-2S] ferredoxin (R12423, EC 2.8.1.8). Catalysed by lipoyl synthase: MASS_1930.
Step 3: From the substrate of step 1: Octanoyl-[acp] <=> [Glycine cleavage system H]-N6-octanoyl-L-lysine. Octanoyl-[acp] + Glycine cleavage system H <=> [Glycine cleavage system H]-N6-octanoyl-L-lysine + Acyl-carrier protein (R12428, EC 2.3.1.181). Catalysed by lipoyl(octanoyl) transferase: MASS_1931.
Step 4: [Glycine cleavage system H]-N6-octanoyl-L-lysine <=> Dihydrolipoylprotein. [Glycine cleavage system H]-N6-octanoyl-L-lysine + [Fe-S] cluster scaffold protein carrying a [4Fe-4S]2+ cluster + 2 S-Adenosyl-L-methionine + 2 Reduced [2Fe-2S] ferredoxin + 8 H+ <=> Dihydrolipoylprotein + [Fe-S] cluster scaffold protein + 2 Hydrogen sulfide + 4 Fe2+ + 2 L-Methionine + 2 5'-Deoxyadenosine + 2 Oxidized [2Fe-2S] ferredoxin (R12424, EC 2.8.1.8). Catalysed by lipoyl synthase: MASS_1930.

[Reaction sequence 43]
Step 1: L-Ornithine <=> L-Glutamate 5-semialdehyde. L-Ornithine + 2-Oxoglutarate <=> L-Glutamate 5-semialdehyde + L-Glutamate (R00667, EC 2.6.1.13). Catalysed by ornithine--oxo-acid transaminase: MASS_3853.
Step 2: L-Glutamate 5-semialdehyde <=> (S)-1-Pyrroline-5-carboxylate. L-Glutamate 5-semialdehyde <=> (S)-1-Pyrroline-5-carboxylate + H2O (R03314). Non-enzymatic.
Step 3: (S)-1-Pyrroline-5-carboxylate <=> L-Proline. L-Proline + NAD+ <=> (S)-1-Pyrroline-5-carboxylate + NADH + H+ (R01248, EC 1.5.1.2). Catalysed by pyrroline-5-carboxylate reductase: MASS_4017. Alternatively: L-Proline + NADP+ <=> (S)-1-Pyrroline-5-carboxylate + NADPH + H+ (R01251, EC 1.5.1.2). Catalysed by pyrroline-5-carboxylate reductase: MASS_4017.
Step 4: L-Proline <=> (S)-1-Pyrroline-5-carboxylate. L-Proline + Quinone <=> (S)-1-Pyrroline-5-carboxylate + Hydroquinone (R01253, EC 1.5.5.2). Catalysed by proline dehydrogenase: MASS_1331.

[Reaction sequence 44]
Step 1: 3-Phospho-D-glycerate <=> 3-Phosphonooxypyruvate. 3-Phospho-D-glycerate + NAD+ <=> 3-Phosphonooxypyruvate + NADH + H+ (R01513, EC 1.1.1.95). Catalysed by D-3-phosphoglycerate dehydrogenase / 2-oxoglutarate reductase: MASS_3249.
Step 2: 3-Phosphonooxypyruvate <=> O-Phospho-L-serine. O-Phospho-L-serine + 2-Oxoglutarate <=> 3-Phosphonooxypyruvate + L-Glutamate (R04173, EC 2.6.1.52). Catalysed by phosphoserine aminotransferase: MASS_0911.
Step 3: O-Phospho-L-serine <=> L-Serine. O-Phospho-L-serine + H2O <=> L-Serine + Orthophosphate (R00582, EC 3.1.3.3). Catalysed by phosphoserine phosphatase: MASS_3329.

[Reaction sequence 45]
Step 1: Dimethylallyl diphosphate + Isopentenyl diphosphate <=> Geranyl diphosphate. Dimethylallyl diphosphate + Isopentenyl diphosphate <=> Diphosphate + Geranyl diphosphate (R01658, EC 2.5.1.1). Catalysed by geranylgeranyl diphosphate synthase, type I: MASS_1981.
Step 2: Geranyl diphosphate + Isopentenyl diphosphate <=> trans,trans-Farnesyl diphosphate. Geranyl diphosphate + Isopentenyl diphosphate <=> Diphosphate + trans,trans-Farnesyl diphosphate (R02003, EC 2.5.1.10). Catalysed by geranylgeranyl diphosphate synthase, type I: MASS_1981.
Step 3: trans,trans-Farnesyl diphosphate + Isopentenyl diphosphate <=> Geranylgeranyl diphosphate. trans,trans-Farnesyl diphosphate + Isopentenyl diphosphate <=> Diphosphate + Geranylgeranyl diphosphate (R02061, EC 2.5.1.29). Catalysed by geranylgeranyl diphosphate synthase, type I: MASS_1981.

[Reaction sequence 46]
Step 1: L-Glutamate <=> L-Glutamyl 5-phosphate. ATP + L-Glutamate <=> ADP + L-Glutamyl 5-phosphate (R00239, EC 2.7.2.11). Catalysed by glutamate 5-kinase: MASS_1707.
Step 2: L-Glutamyl 5-phosphate <=> L-Glutamate 5-semialdehyde. L-Glutamate 5-semialdehyde + Orthophosphate + NADP+ <=> L-Glutamyl 5-phosphate + NADPH + H+ (R03313, EC 1.2.1.41). Catalysed by glutamate-5-semialdehyde dehydrogenase: proA (MASS_1712).
Step 3: L-Glutamate 5-semialdehyde <=> (S)-1-Pyrroline-5-carboxylate. L-Glutamate 5-semialdehyde <=> (S)-1-Pyrroline-5-carboxylate + H2O (R03314). Non-enzymatic.
Step 4: (S)-1-Pyrroline-5-carboxylate <=> L-Proline. Reaction R01251 (MASS_4017), as in step 3 of reaction sequence 43.

[Reaction sequence 47]
Step 1: Propanoyl-CoA <=> (S)-Methylmalonyl-CoA. ATP + Propanoyl-CoA + HCO3- <=> ADP + Orthophosphate + (S)-Methylmalonyl-CoA (R01859, EC 6.4.1.3). Catalysed by acetyl-CoA/propionyl-CoA/long-chain acyl-CoA carboxylase, biotin carboxylase, biotin carboxyl carrier protein: MASS_3654; acetyl-CoA/propionyl-CoA carboxylase carboxyl transferase subunit: MASS_1863; propionyl-CoA/long-chain acyl-CoA carboxylase carboxyl transferase subunit: MASS_3638; acyl-CoA carboxylase epsilon subunit: MASS_3639.

Name of this pathway: Metabolic pathways - Mycobacteroides abscessus subsp. bolletii 50594
KEGG pathway mabb01100
